Fructose and mannose metabolism in Escherichia coli P0305260 3
Subsystem of AGORA2 Escherichia coli P0305260 3, a genome-scale metabolic model of Escherichia coli P0305260 3, version 2.01. It holds 18 reactions and 16 genes.

1. D-Fructose 1-Phosphate D-Glyceraldehyde-3-Phosphate-Lyase (FBA2), EC 4.1.2.13
   D-Fructose 1-phosphate ⇌ Dihydroxyacetone phosphate + D-Glyceraldehyde  (cytosol)
   Genes: ECP03052603_RS15940
   Rhea 30854; KEGG R02568; MetaNetX MNXR99460

2. L-fuculose 1-phosphate aldolase (FCLPA), EC 4.1.2.17
   L-Fuculose 1-phosphate ⇌ Dihydroxyacetone phosphate + (S)-lactaldehyde  (cytosol)
   Genes: ECP03052603_RS15300
   MetaNetX MNXR82812

3. Rhamnulose-1-phosphate aldolase (RMPA), EC 4.1.2.19
   L-Rhamnulose 1-phosphate ⇌ Dihydroxyacetone phosphate + (S)-lactaldehyde  (cytosol)
   Genes: ECP03052603_RS21140
   MetaNetX MNXR84117

4. L-fucose isomerase (FCI), EC 5.3.1.25
   L-fucose ⇌ L-fuculose  (cytosol)
   Genes: ECP03052603_RS15310
   MetaNetX MNXR2192

5. L-fuculokinase (FCLK), EC 2.7.1.51
   ATP + L-fuculose → ADP + L-Fuculose 1-phosphate + H+  (cytosol)
   Genes: ECP03052603_RS15315
   MetaNetX MNXR2193

6. Hexokinase (D-Mannose:ATP) (HEX4), EC 2.7.1.1, 2.7.1.7
   ATP + D-Mannose → ADP + H+ + D-Mannose 6-phosphate  (cytosol)
   Rhea 11031; KEGG R01326; MetaNetX MNXR95795

7. Mannose-6-Phosphate Isomerase (MAN6PI), EC 5.3.1.8
   D-Mannose 6-phosphate ⇌ D-Fructose 6-phosphate  (cytosol)
   Genes: ECP03052603_RS08890 or ECP03052603_RS11425
   KEGG R01819; MetaNetX MNXR101382

8. mannitol-1-phosphate 5-dehydrogenase (M1PD), EC 1.1.1.17
   D-Mannitol 1-phosphate + NAD+ ⇌ D-Fructose 6-phosphate + H+ + NADH  (cytosol)
   Genes: ECP03052603_RS19440
   MetaNetX MNXR83262

9. sorbitol-6-phosphate dehydrogenase (SBTPD), EC 1.1.1.140
   NAD+ + D-Sorbitol 6-phosphate ⇌ D-Fructose 6-phosphate + H+ + NADH  (cytosol)
   Genes: ECP03052603_RS14780
   MetaNetX MNXR84172

10. Phosphomannomutase (PMANM), EC 5.4.2.8
   D-Mannose 1-phosphate ⇌ D-Mannose 6-phosphate  (cytosol)
   Genes: ECP03052603_RS11420
   Rhea 11143; KEGG R01818; MetaNetX MNXR101729

11. Mannose-1-Phosphate Guanylyltransferase (GDP) (MAN1PT2), EC 2.7.7.22
   GDP + H+ + D-Mannose 1-phosphate → GDP-alpha-D-mannose(2-) + phosphate  (cytosol)
   Genes: ECP03052603_RS11425
   Rhea 12908; KEGG R00883; MetaNetX MNXR101376

12. GDP-D-Mannose Dehydratase (GMAND), EC 4.2.1.47
   GDP-alpha-D-mannose(2-) → GDP-4-dehydro-6-deoxy-alpha-D-mannose(2-) + H2O  (cytosol)
   Genes: ECP03052603_RS11445
   Rhea 23823; KEGG R00888; MetaNetX MNXR100377

13. GDP-L-Fucose Synthase (GFUCS), EC 1.1.1.271
   GDP-4-dehydro-6-deoxy-alpha-D-mannose(2-) + H+ + NADPH → GDP-L-fucose(2-) + NADP+  (cytosol)
   Genes: ECP03052603_RS11440
   Rhea 18888; KEGG R05692; MetaNetX MNXR100108

14. Alpha-galactosidase (EC 3.2.1.22) (MANA4)
   H2O + mannotriose (beta-1,4) ⇌ D-Galactose + Melibiose  (cytosol)
   Genes: ECP03052603_RS22350
   MetaNetX MNXR79744

15. L-rhamnose isomerase (RMI), EC 5.3.1.14
   L-Rhamnose ⇌ L-Rhamnulose  (cytosol)
   Genes: ECP03052603_RS21145
   MetaNetX MNXR4630

16. rhamnulokinase (RMK), EC 2.7.1.5
   ATP + L-Rhamnulose → ADP + H+ + L-Rhamnulose 1-phosphate  (cytosol)
   Genes: ECP03052603_RS21150
   MetaNetX MNXR4631

17. xylose isomerase (XYLI2), EC 5.3.1.5
   D-glucose ⇌ D-Fructose  (cytosol)
   Genes: ECP03052603_RS19235
   MetaNetX MNXR93649

18. Hexokinase (D-Fructose:ATP) (HEX7), EC 2.7.1.1, 2.7.1.4
   ATP + D-Fructose → ADP + D-Fructose 6-phosphate + H+  (cytosol)
   KEGG R00867; MetaNetX MNXR100614